Vitamin A metabolism in Homo sapiens
Subsystem of Generic genome-scale metabolic model of Homo sapiens (lalith747/se23ucab012-imat-metabolic-pipeline), a genome-scale metabolic model of Homo sapiens. It holds 10 reactions and 7 genes.

1. Lecithin Retinol Acyltransferase, EC 2.3.1.135
   PC-LD pool + retinol -> 2-lysolecithin pool + retinyl-ester  (cytosol)
   Genes: LRAT
   Evidence: PMID 14596594, 1503811, 15474300

2. Lecithin Retinol Acyltransferase (11-Cis), EC 1.14.14.1
   11-cis-retinol + PC-LD pool -> 2-lysolecithin pool + retinyl-ester  (cytosol)
   Evidence: PMID 1503811

3. Lecithin Retinol Acyltransferase (9-Cis), EC 5.4.99.7
   9-cis-retinol + PC-LD pool -> 2-lysolecithin pool + fatty acid 9-cis-retinol  (cytosol)
   Evidence: PMID 1503811

4. Retinol Dehydrogenase (9-Cis, NADPH), EC 1.1.1.105
   9-cis-retinol + NADP+ -> 9-cis-retinal + H+ + NADPH  (cytosol)
   Genes: RDH11 or RDH8 or RDH12 or RDH13 or RDH14
   Evidence: PMID 12226107, 12372410, 12435598, 1503811, 15258582, 15322982

5. glutathione transferase (9-cis-retinal), EC 2.5.1.18
   9-cis-retinal + H+ + NADPH + O2 -> 4-OH-retinal + H2O + NADP+  (cytosol)
   Evidence: PMID 9647871

6. glutathione transferase (11-cis-retinal), EC 2.5.1.18
   11-cis-retinal + H+ + NADPH + O2 -> 4-OH-9-cis-retinal + H2O + NADP+  (cytosol)
   Evidence: PMID 9647871

7. Glucuronosyltransferase, EC 2.4.1.17
   UDP-glucuronate + Rac-5,6-Epoxy-Retinoate -> rac-5,6-epoxy-retinoyl-beta-D-glucuronide + UDP  (cytosol)
   Genes: UGT1A1
   Evidence: PMID 10702251

8. prostaglandin-endoperoxide synthase (Vitamin A2), EC 1.14.99.1
   H2O + 2 NAD+ + Vitamin A2 <-> 3 H+ + 2 NADH + All-Trans-3,4-Didehydroretinoate  (cytosol)
   Evidence: PMID 9647871

9. catechol O-methyltransferase (13,14-Epoxy-Retinol), EC 2.1.1.6
   13,14-Epoxy-Retinol <-> 14-Hydroxy-4,14-Retro-Retinol  (cytosol)
   Evidence: PMID 9647871

10. 13,14-Epoxy-Retinol hydrolysis
   H2O + 13,14-Epoxy-Retinol <-> 13,14-Dihydroxy-Retinol  (cytosol)
   Evidence: PMID 7642543

Genes: LRAT, RDH11, RDH8, RDH12, RDH13, RDH14, UGT1A1